OptFlux repository model iRC1080: Protein synthesis
Organism: an organism that the file does not name
1 reaction.

- L-Asparagine => protein-linked asparagine residue (N-glycosylation site) + H2O in the cytosol. incorporation of asn-L residue into a protein, no gene assigned.